Metabolic pathways - Aequoribacter fuscus (part 5 of 7)
KEGG pathway afus01100
Organism: Aequoribacter fuscus (Prokaryotes > Bacteria > other Gammaproteobacteria > Aequoribacter)
Projected from a reference pathway through KEGG orthologs, so not all of it need apply to this organism.

Zeaxanthin biosynthesis, lycopene => beta-carotene => zeaxanthin (module M01045, partly present):
4. beta-Cryptoxanthin => Zeaxanthin. Reaction R07559. No gene is listed for this step.

Further reactions:
- 3-Hydroxypropionyl-CoA <=> Propenoyl-CoA. 3-Hydroxypropionyl-CoA <=> Propenoyl-CoA + H2O (R03045, EC 4.2.1.17). Catalysed by 3-hydroxyacyl-CoA dehydrogenase / enoyl-CoA hydratase / 3-hydroxybutyryl-CoA epimerase: EYZ66_09920.
- Propenoyl-CoA <=> Propanoyl-CoA. Propanoyl-CoA + NADP+ <=> Propenoyl-CoA + NADPH + H+ (R00919, EC 1.3.1.-). Catalysed by acrylyl-CoA reductase (NADPH): EYZ66_08495.
- 7,9,12-Octaketide intermediate 3 <=> Octaketide bicyclic intermediate. 7,9,12-Octaketide intermediate 3 <=> Octaketide bicyclic intermediate + H2O (R09305, EC 4.-.-.-). Catalysed by cyclase: EYZ66_02390.
- 4-Hydroxybutyryl-CoA <=> Crotonoyl-CoA. 4-Hydroxybutyryl-CoA <=> Crotonoyl-CoA + H2O (R10782, EC 4.2.1.120). Catalysed by 4-hydroxybutyryl-CoA dehydratase / vinylacetyl-CoA-Delta-isomerase: EYZ66_08275.
- (R)-3-Hydroxybutanoyl-CoA <=> Crotonoyl-CoA. (R)-3-Hydroxybutanoyl-CoA <=> Crotonoyl-CoA + H2O (R03027, EC 4.2.1.55). Catalysed by 3-hydroxybutyryl-CoA dehydratase: EYZ66_09630.
- (2S)-Ethylmalonyl-CoA <=> (2R)-Ethylmalonyl-CoA (R09979, EC 5.1.99.1). Catalysed by methylmalonyl-CoA/ethylmalonyl-CoA epimerase: mce.
- 2-Oxoglutarate <=> L-Glutamate. L-Glutamate + NADP+ + H2O <=> 2-Oxoglutarate + Ammonia + NADPH + H+ (R00248, EC 1.4.1.13). Catalysed by glutamate synthase (NADPH) large chain: gltB (EYZ66_13200); glutamate synthase (NADPH) small chain: EYZ66_13195.
- D-Erythrose 4-phosphate + Glycerone phosphate <=> Sedoheptulose 1,7-bisphosphate. Sedoheptulose 1,7-bisphosphate <=> Glycerone phosphate + D-Erythrose 4-phosphate (R01829, EC 4.1.2.13). Catalysed by fructose-bisphosphate aldolase, class II: EYZ66_13420.
- 5'-Methylthioadenosine <=> S-Methyl-5-thio-D-ribose 1-phosphate. 5'-Methylthioadenosine + Orthophosphate <=> Adenine + S-Methyl-5-thio-D-ribose 1-phosphate (R01402, EC 2.4.2.28). Catalysed by purine-nucleoside/S-methyl-5'-thioadenosine phosphorylase / adenosine deaminase: pgeF.
- (S)-3-Hydroxy-3-methylglutaryl-CoA <=> (R)-Mevalonate. (R)-Mevalonate + CoA + 2 NADP+ <=> (S)-3-Hydroxy-3-methylglutaryl-CoA + 2 NADPH + 2 H+ (R02082, EC 1.1.1.34). Catalysed by hydroxymethylglutaryl-CoA reductase (NADPH): EYZ66_05910.
- trans-Anhydromevalonate 5-phosphate <=> Isopentenyl phosphate. trans-Anhydromevalonate 5-phosphate <=> Isopentenyl phosphate + CO2 (R12895, EC 4.1.1.126). Catalysed by flavin prenyltransferase: EYZ66_12175.
- 5-Oxopentanoate <=> Glutarate. 5-Oxopentanoate + NAD+ + H2O <=> Glutarate + NADH + H+ (R02401, EC 1.2.1.20). Catalysed by succinate-semialdehyde dehydrogenase / glutarate-semialdehyde dehydrogenase: EYZ66_00840, EYZ66_03340.
- Glutaryl-CoA <=> Crotonoyl-CoA. Glutaryl-CoA + Electron-transferring flavoprotein <=> Crotonoyl-CoA + Reduced electron-transferring flavoprotein + CO2 (R02488, EC 1.3.8.6). Catalysed by glutaryl-CoA dehydrogenase: EYZ66_08400.
- Uridine <=> alpha-D-Ribose 1-phosphate. Uridine + Orthophosphate <=> Uracil + alpha-D-Ribose 1-phosphate (R01876, EC 2.4.2.2). Catalysed by purine/pyrimidine-nucleoside phosphorylase: EYZ66_04610.
- D-Ribulose 1-phosphate <=> Glycerone phosphate. D-Ribulose 1-phosphate <=> Glycerone phosphate + Glycolaldehyde (R12696, EC 4.1.2.17). Catalysed by L-fuculose-phosphate aldolase: EYZ66_10030.
- Thiamin monophosphate <=> Thiamin diphosphate. ATP + Thiamin monophosphate <=> ADP + Thiamin diphosphate (R00617, EC 2.7.4.16). Catalysed by thiamine-monophosphate kinase: thiL (EYZ66_02730).
- Demethylmenaquinol <=> Menaquinol. Demethylmenaquinol + S-Adenosyl-L-methionine <=> Menaquinol + S-Adenosyl-L-homocysteine (R09736, EC 2.1.1.163). Catalysed by demethylmenaquinone methyltransferase / 2-methoxy-6-polyprenyl-1,4-benzoquinol methylase: ubiE.
- UDP-glucose <=> UDP-glucuronate. UDP-glucose + H2O + 2 NAD+ <=> UDP-glucuronate + 2 NADH + 2 H+ (R00286, EC 1.1.1.22). Catalysed by UDPglucose 6-dehydrogenase: EYZ66_10620.
- Cob(II)yrinate a,c diamide <=> Adenosyl cobyrinate a,c diamide. 2 ATP + 2 Cob(II)yrinate a,c diamide + [Reduced NADPH---hemoprotein reductase] <=> 2 Triphosphate + 2 Adenosyl cobyrinate a,c diamide + [Oxidized NADPH---hemoprotein reductase] (R12184, EC 2.5.1.17). Catalysed by cob(I)alamin adenosyltransferase: cobO (EYZ66_08035).
- trans-3-Hydroxycinnamate <=> trans-2,3-Dihydroxycinnamate. trans-3-Hydroxycinnamate + Oxygen + NADH + H+ <=> trans-2,3-Dihydroxycinnamate + H2O + NAD+ (R06787, EC 1.14.13.127). Catalysed by 3-(3-hydroxy-phenyl)propionate hydroxylase: EYZ66_08200.
- 2-(1,2-Epoxy-1,2-dihydrophenyl)acetyl-CoA <=> 2-Oxepin-2(3H)-ylideneacetyl-CoA (R09837, EC 5.3.3.18). Catalysed by 2-(1,2-epoxy-1,2-dihydrophenyl)acetyl-CoA isomerase: EYZ66_01535, EYZ66_07880.
- 3-Oxo-5,6-dehydrosuberyl-CoA <=> 5-Carboxy-2-pentenoyl-CoA. 3-Oxo-5,6-dehydrosuberyl-CoA + CoA <=> 5-Carboxy-2-pentenoyl-CoA + Acetyl-CoA (R09839, EC 2.3.1.223). Catalysed by 2-(1,2-epoxy-1,2-dihydrophenyl)acetyl-CoA isomerase: EYZ66_01535, EYZ66_07880.
- 5-Carboxy-2-pentenoyl-CoA <=> (3S)-3-Hydroxyadipyl-CoA. 5-Carboxy-2-pentenoyl-CoA + H2O <=> (3S)-3-Hydroxyadipyl-CoA (R06942, EC 4.2.1.17). Catalysed by 3-hydroxyacyl-CoA dehydrogenase / enoyl-CoA hydratase / 3-hydroxybutyryl-CoA epimerase: EYZ66_09920.
- (3S)-3-Hydroxyadipyl-CoA <=> 3-Oxoadipyl-CoA. (3S)-3-Hydroxyadipyl-CoA + NAD+ <=> 3-Oxoadipyl-CoA + NADH + H+ (R06941, EC 1.1.1.35). Catalysed by 3-hydroxyacyl-CoA dehydrogenase / enoyl-CoA hydratase / 3-hydroxybutyryl-CoA epimerase: EYZ66_09920.
- Coproporphyrin III <=> Fe-coproporphyrin III. Fe-coproporphyrin III + 2 H+ <=> Coproporphyrin III + Fe2+ (R11329, EC 4.99.1.9). Catalysed by protoporphyrin/coproporphyrin ferrochelatase: EYZ66_03515.
- 3-Hydroxy-L-kynurenine <=> 3-Hydroxyanthranilate. 3-Hydroxy-L-kynurenine + H2O <=> 3-Hydroxyanthranilate + L-Alanine (R02668, EC 3.7.1.3). Catalysed by kynureninase: kynU (EYZ66_06475).
- 3-Methoxy-4-hydroxy-5-polyprenylbenzoate <=> 2-Polyprenyl-6-methoxyphenol. 3-Methoxy-4-hydroxy-5-polyprenylbenzoate <=> 2-Polyprenyl-6-methoxyphenol + CO2 (R08772, EC 4.1.1.130). Catalysed by 4-hydroxy-3-methoxy-5-polyprenylbenzoate decarboxylase: EYZ66_07115.
- Oxaloacetate <=> L-Aspartate. L-Aspartate + 2-Oxoglutarate <=> Oxaloacetate + L-Glutamate (R00355, EC 2.6.1.1). Catalysed by aspartate aminotransferase: EYZ66_11130.
- N-Acetyl-L-citrulline <=> L-Citrulline. N-Acetyl-L-citrulline + H2O <=> Acetate + L-Citrulline (R09107, EC 3.5.1.16). Catalysed by acetylornithine deacetylase: EYZ66_00235.
- Anthraniloyl-CoA <=> 2-Methylquinolin-4-ol. Anthraniloyl-CoA + 2 Malonyl-CoA <=> 2-Methylquinolin-4-ol + 3 CO2 + 3 CoA (R12049, EC 2.3.1.-). Catalysed by acyl carrier protein: EYZ66_06680.
- Indoleglycerol phosphate <=> Indole. Indoleglycerol phosphate <=> Indole + D-Glyceraldehyde 3-phosphate (R02340, EC 4.2.1.20). Catalysed by tryptophan synthase alpha chain: EYZ66_05690; tryptophan synthase beta chain: trpB.
- Acetyl phosphate <=> Acetyl-CoA. Acetyl-CoA + Orthophosphate <=> CoA + Acetyl phosphate (R00230, EC 2.3.1.8). Catalysed by phosphate acetyltransferase: EYZ66_13895.
- Acetate <=> Acetyl-CoA. ATP + Acetate + CoA <=> AMP + Diphosphate + Acetyl-CoA (R00235, EC 6.2.1.1). Catalysed by acetyl-CoA synthetase: acs (EYZ66_01335), acs (EYZ66_01400), acs (EYZ66_03000).
- 2-Aminomuconate semialdehyde <=> 2-Aminomuconate. 2-Aminomuconate semialdehyde + NAD+ + H2O <=> 2-Aminomuconate + H+ + NADH (R03889, EC 1.2.1.32). Catalysed by aminomuconate-semialdehyde/2-hydroxymuconate-6-semialdehyde dehydrogenase: EYZ66_02610, EYZ66_02675.
- 5,10-Methylenetetrahydrofolate <=> 5-Methyltetrahydrofolate. 5-Methyltetrahydrofolate + NAD+ <=> 5,10-Methylenetetrahydrofolate + NADH + H+ (R07168, EC 1.5.1.54). Catalysed by methylenetetrahydrofolate reductase (NADH): metF (EYZ66_13455).
- D-Galactonate <=> 2-Dehydro-3-deoxy-D-galactonate. D-Galactonate <=> 2-Dehydro-3-deoxy-D-galactonate + H2O (R03033, EC 4.2.1.6). Catalysed by galactonate dehydratase: EYZ66_03135.
- Thiamin monophosphate <=> Thiamine. Thiamin monophosphate + H2O <=> Thiamine + Orthophosphate (R02135, EC 3.1.3.1, 3.1.3.100). Catalysed by alkaline phosphatase: EYZ66_07130, EYZ66_12030; ribosome biogenesis GTPase / thiamine phosphate phosphatase: rsgA (EYZ66_01165).
- 2-trans,6-trans-Farnesal <=> Farnesoic acid. 2-trans,6-trans-Farnesal + NAD+ + H2O <=> Farnesoic acid + NADH + H+ (R08146, EC 1.2.1.3). Catalysed by aldehyde dehydrogenase (NAD+): EYZ66_03280, EYZ66_07530.
- Maleamate <=> Maleic acid. Maleic acid + Ammonia <=> Maleamate + H2O (R03540, EC 3.5.1.107). Catalysed by maleamate amidohydrolase: EYZ66_05505.
- Starch <=> Maltodextrin. Starch + n H2O <=> (n+1) Maltodextrin (R11261, EC 3.2.1.68). Catalysed by isoamylase: glgX (EYZ66_13955).
- L-Threonine <=> 2-Oxobutanoate. L-Threonine <=> 2-Oxobutanoate + Ammonia (R00996, EC 4.3.1.19). Catalysed by threonine dehydratase: ilvA.
- L-Tryptophan <=> 7-Chloro-L-tryptophan. L-Tryptophan + FADH2 + Cl- + Oxygen + H+ <=> 7-Chloro-L-tryptophan + FAD + 2 H2O (R09570, EC 1.14.19.9). Catalysed by tryptophan 7-halogenase: EYZ66_09500.
- 7,8-Dihydroneopterin 3'-triphosphate <=> 6-Pyruvoyltetrahydropterin. 7,8-Dihydroneopterin 3'-triphosphate <=> 6-Pyruvoyltetrahydropterin + Triphosphate (R04286, EC 4.2.3.12). Catalysed by 6-pyruvoyltetrahydropterin/6-carboxytetrahydropterin synthase: EYZ66_05000, queD.
- L-Serine <=> O-Acetyl-L-serine. L-Serine + Acetyl-CoA <=> O-Acetyl-L-serine + CoA (R00586, EC 2.3.1.30). Catalysed by serine O-acetyltransferase: EYZ66_13185.
- Ammonia <=> L-Glutamine. ATP + L-Glutamate + Ammonia <=> ADP + Orthophosphate + L-Glutamine (R00253, EC 6.3.1.2). Catalysed by glutamine synthetase: EYZ66_02240, EYZ66_12365.
- (2R)-3-Sulfolactate <=> 3-Sulfopyruvate. (2R)-3-Sulfolactate + NAD+ <=> 3-Sulfopyruvate + NADH + H+ (R07136, EC 1.1.1.37). Catalysed by malate dehydrogenase: EYZ66_07440.
- Sedoheptulose 7-phosphate <=> D-glycero-beta-D-manno-Heptose 7-phosphate (R05645, EC 5.3.1.28). Catalysed by D-sedoheptulose 7-phosphate isomerase: EYZ66_10775.
- L-Tyrosine <=> 3-(4-Hydroxyphenyl)pyruvate. L-Tyrosine + 2-Oxoglutarate <=> 3-(4-Hydroxyphenyl)pyruvate + L-Glutamate (R00734, EC 2.6.1.1, 2.6.1.9). Catalysed by aspartate aminotransferase: EYZ66_11130; histidinol-phosphate aminotransferase: EYZ66_07330.
- 3-Oxopropanoate <=> Acetyl-CoA. 3-Oxopropanoate + CoA + NAD+ <=> Acetyl-CoA + CO2 + NADH + H+ (R00705, EC 1.2.1.18, 1.2.1.27). Catalysed by malonate-semialdehyde dehydrogenase (acetylating) / methylmalonate-semialdehyde dehydrogenase: EYZ66_01485.
- 3-Oxopropanoate <=> Acetyl-CoA. 3-Oxopropanoate + CoA + NADP+ <=> Acetyl-CoA + CO2 + NADPH + H+ (R00706, EC 1.2.1.18). Catalysed by malonate-semialdehyde dehydrogenase (acetylating) / methylmalonate-semialdehyde dehydrogenase: EYZ66_01485.
- 2-Hydroxycyclohexane-1-carbonyl-CoA <=> 2-Oxocyclohexane-1-carbonyl-CoA. 2-Hydroxycyclohexane-1-carbonyl-CoA + NAD+ <=> 2-Oxocyclohexane-1-carbonyl-CoA + NADH + H+ (R05582, EC 1.1.1.-). Catalysed by 2-hydroxycyclohexanecarboxyl-CoA dehydrogenase: EYZ66_08485.
- (GalNAc)2 (GlcA)1 (S)1 <=> DWA-2. G13043 + H2O <=> DWA-2 + N-Acetylgalactosamine (R07824, EC 3.2.1.35). Catalysed by hyaluronoglucosaminidase: EYZ66_06715.
- 1-Dephospho-KDO2-lipid A <=> 1-PEtN-KDO2-lipid A. Phosphatidylethanolamine + 1-Dephospho-KDO2-lipid A <=> Diacylglycerol + 1-PEtN-KDO2-lipid A (R12202, EC 2.7.8.43). Catalysed by lipid A ethanolaminephosphotransferase: EYZ66_07155.
- 3-Aminopropanal <=> beta-Alanine. 3-Aminopropanal + NAD+ + H2O <=> beta-Alanine + NADH + H+ (R00904, EC 1.2.1.3). Catalysed by aldehyde dehydrogenase (NAD+): EYZ66_03280, EYZ66_07530.
- 1D-myo-Inositol 3-phosphate <=> myo-Inositol. 1D-myo-Inositol 3-phosphate + H2O <=> myo-Inositol + Orthophosphate (R01187, EC 3.1.3.25). Catalysed by myo-inositol-1(or 4)-monophosphatase: EYZ66_08140.
- L-Arginine <=> Agmatine. L-Arginine <=> Agmatine + CO2 (R00566, EC 4.1.1.19). Catalysed by arginine decarboxylase: speA (EYZ66_09200).
- N4-Acetylaminobutanal <=> 4-Acetamidobutanoate. N4-Acetylaminobutanal + NAD+ + H2O <=> 4-Acetamidobutanoate + NADH + H+ (R05050, EC 1.2.1.3). Catalysed by aldehyde dehydrogenase (NAD+): EYZ66_03280, EYZ66_07530.
- gamma-L-Glutamylputrescine <=> gamma-Glutamyl-gamma-aminobutyraldehyde. gamma-L-Glutamylputrescine + H2O + Oxygen <=> gamma-Glutamyl-gamma-aminobutyraldehyde + Ammonia + Hydrogen peroxide (R07415, EC 1.4.3.-). Catalysed by gamma-glutamylputrescine oxidase: EYZ66_00405.
- (S)-Malate <=> Pyruvate + CO2. (S)-Malate + NADP+ <=> Pyruvate + CO2 + NADPH + H+ (R00216, EC 1.1.1.40). Catalysed by malate dehydrogenase (oxaloacetate-decarboxylating)(NADP+): EYZ66_02945.
- UDP-alpha-D-galactose <=> UDP-glucose. UDP-glucose <=> UDP-alpha-D-galactose (R00291, EC 5.1.3.2). Catalysed by UDP-glucose 4-epimerase: galE (EYZ66_03565).
- 2-Oxo-2,3-dihydrofuran-5-acetate <=> 3-Oxoadipate. 2-Oxo-2,3-dihydrofuran-5-acetate + H2O <=> 3-Oxoadipate (R02991, EC 3.1.1.24). Catalysed by 3-oxoadipate enol-lactonase: EYZ66_04135.
- sn-Glycerol 3-phosphate <=> 1-Acyl-sn-glycerol 3-phosphate. sn-Glycerol 3-phosphate + Acyl-CoA <=> 1-Acyl-sn-glycerol 3-phosphate + CoA (R00851, EC 2.3.1.15). Catalysed by glycerol-3-phosphate O-acyltransferase: EYZ66_01685.
- 1-Acyl-sn-glycerol 3-phosphate <=> Phosphatidate. Phosphatidate + CoA <=> 1-Acyl-sn-glycerol 3-phosphate + Acyl-CoA (R02241, EC 2.3.1.51). Catalysed by 1-acyl-sn-glycerol-3-phosphate acyltransferase: EYZ66_05615; TAG lipase / steryl ester hydrolase / phospholipase A2 / LPA acyltransferase: EYZ66_07915.
- 1,2-Diacyl-sn-glycerol <=> Triacylglycerol. Triacylglycerol + CoA <=> 1,2-Diacyl-sn-glycerol + Acyl-CoA (R02251, EC 2.3.1.20). Catalysed by wax synthase / diacylglycerol O-acyltransferase: EYZ66_01255, EYZ66_12005.
- 2,5-Dioxopentanoate <=> 2-Oxoglutarate. 2,5-Dioxopentanoate + NADP+ + H2O <=> 2-Oxoglutarate + NADPH + H+ (R00264, EC 1.2.1.3). Catalysed by aldehyde dehydrogenase (NAD+): EYZ66_03280, EYZ66_07530.
- (S)-1-Pyrroline-5-carboxylate <=> L-Proline. L-Proline + NAD+ <=> (S)-1-Pyrroline-5-carboxylate + NADH + H+ (R01248, EC 1.5.1.2). Catalysed by pyrroline-5-carboxylate reductase: EYZ66_13495.
- Sedoheptulose 7-phosphate <=> D-glycero-alpha-D-manno-Heptose 7-phosphate (R09769, EC 5.3.1.28). Catalysed by D-sedoheptulose 7-phosphate isomerase: EYZ66_10775.
- UDP-N-acetyl-D-galactosamine <=> UDP-N-acetyl-D-galactosaminuronic acid. UDP-N-acetyl-D-galactosamine + 2 NAD+ + H2O <=> UDP-N-acetyl-D-galactosaminuronic acid + 2 NADH + 2 H+ (R06894, EC 1.1.1.-). Catalysed by UDP-N-acetyl-D-glucosamine/UDP-N-acetyl-D-galactosamine dehydrogenase: tviB.
- delta-Carotene <=> alpha-Carotene (R06962, EC 5.5.1.19). Catalysed by lycopene beta-cyclase: EYZ66_11080.
- Chorismate <=> Prephenate (R01715, EC 5.4.99.5). Catalysed by chorismate mutase / prephenate dehydratase: pheA (EYZ66_10325).
- Prephenate <=> Phenylpyruvate. Prephenate <=> Phenylpyruvate + H2O + CO2 (R01373, EC 4.2.1.51, 4.2.1.91). Catalysed by cyclohexadienyl dehydratase: EYZ66_08225; chorismate mutase / prephenate dehydratase: pheA.
- Phenylpyruvate <=> L-Phenylalanine. L-Phenylalanine + 2-Oxoglutarate <=> Phenylpyruvate + L-Glutamate (R00694, EC 2.6.1.1, 2.6.1.9). Catalysed by aspartate aminotransferase: EYZ66_11130; histidinol-phosphate aminotransferase: EYZ66_07330.
- Succinate semialdehyde <=> Succinate. Succinate semialdehyde + NAD+ + H2O <=> Succinate + NADH + H+ (R00713, EC 1.2.1.16). Catalysed by succinate-semialdehyde dehydrogenase / glutarate-semialdehyde dehydrogenase: EYZ66_00840, EYZ66_03340.
- Succinate semialdehyde <=> Succinate. Succinate semialdehyde + NADP+ + H2O <=> Succinate + NADPH + H+ (R00714, EC 1.2.1.16, 1.2.1.79). Catalysed by succinate-semialdehyde dehydrogenase / glutarate-semialdehyde dehydrogenase: EYZ66_00840, EYZ66_03340.
- alpha-D-Glucose 6-phosphate <=> D-Glucose 1-phosphate. D-Glucose 1-phosphate <=> alpha-D-Glucose 6-phosphate (R00959, EC 5.4.2.2). Catalysed by phosphoglucomutase: EYZ66_13940; phosphomannomutase / phosphoglucomutase: EYZ66_13600.
- Pectin <=> Pectate. Pectin + n H2O <=> n Methanol + Pectate (R02362, EC 3.1.1.11). Catalysed by pectinesterase: EYZ66_03835.
- L-Arogenate <=> L-Phenylalanine. L-Arogenate <=> L-Phenylalanine + H2O + CO2 (R00691, EC 4.2.1.51, 4.2.1.91). Catalysed by cyclohexadienyl dehydratase: EYZ66_08225; chorismate mutase / prephenate dehydratase: pheA.
- D-Arginine <=> 5-Guanidino-2-oxopentanoate. D-Arginine + Acceptor + H2O <=> 5-Guanidino-2-oxopentanoate + Ammonia + Reduced acceptor (R11018, EC 1.4.99.6). Catalysed by D-arginine dehydrogenase: EYZ66_08380.
- Hexadecanoic acid <=> Palmitoyl-CoA. ATP + Hexadecanoic acid + CoA <=> AMP + Palmitoyl-CoA + Diphosphate (R01280, EC 6.2.1.3). Catalysed by long-chain-fatty-acid---CoA ligase: EYZ66_01395, EYZ66_01580, EYZ66_05850, EYZ66_08555, EYZ66_11270, EYZ66_11515.
- D-Ribose 5-phosphate <=> 5-Phospho-alpha-D-ribose 1-diphosphate. ATP + D-Ribose 5-phosphate <=> AMP + 5-Phospho-alpha-D-ribose 1-diphosphate (R01049, EC 2.7.6.1). Catalysed by ribose-phosphate pyrophosphokinase: EYZ66_11015.
- Thiosulfate <=> Sulfate. Thiosulfate + 5 H2O + 8 Ferricytochrome c <=> 2 Sulfate + 8 Ferrocytochrome c + 10 H+ (R10151). Catalysed by L-cysteine S-thiosulfotransferase: soxA (EYZ66_09745); L-cysteine S-thiosulfotransferase: soxX (EYZ66_09760); S-sulfosulfanyl-L-cysteine sulfohydrolase: soxB (EYZ66_09735); sulfane dehydrogenase subunit SoxC: soxC (EYZ66_09770); sulfur-oxidizing protein SoxY: soxY (EYZ66_09755); sulfur-oxidizing protein SoxZ: EYZ66_09750; S-disulfanyl-L-cysteine oxidoreductase SoxD: EYZ66_09765.
- 2-Oxoadipate <=> Glutaryl-CoA. 2-Oxoadipate + CoA + NAD+ <=> Glutaryl-CoA + CO2 + NADH + H+ (R01933, EC 1.2.1.-). Catalysed by dihydrolipoyl dehydrogenase: lpdA; 2-oxoglutarate dehydrogenase E2 component (dihydrolipoamide succinyltransferase): odhB.
- Malonyl-[acyl-carrier protein] + Hexadecanoyl-[acp] <=> 3-Oxostearoyl-[acp]. Hexadecanoyl-[acp] + Malonyl-[acyl-carrier protein] <=> 3-Oxostearoyl-[acp] + Acyl-carrier protein + CO2 (R07762, EC 2.3.1.179, 2.3.1.41). Catalysed by 3-oxoacyl-[acyl-carrier-protein] synthase I: EYZ66_02050; 3-oxoacyl-[acyl-carrier-protein] synthase II: fabF.
- 3-Oxostearoyl-[acp] <=> (3R)-3-Hydroxyoctadecanoyl-[acyl-carrier protein]. 3-Oxostearoyl-[acp] + NADPH + H+ <=> (3R)-3-Hydroxyoctadecanoyl-[acyl-carrier protein] + NADP+ (R07763, EC 1.1.1.100). Catalysed by 3-oxoacyl-[acyl-carrier protein] reductase: EYZ66_03110, EYZ66_03425, EYZ66_04605, EYZ66_04995, fabG, EYZ66_06880, EYZ66_07135, EYZ66_11495, EYZ66_12895, EYZ66_13790.
- (3R)-3-Hydroxyoctadecanoyl-[acyl-carrier protein] <=> (2E)-Octadecenoyl-[acp]. (3R)-3-Hydroxyoctadecanoyl-[acyl-carrier protein] <=> (2E)-Octadecenoyl-[acp] + H2O (R07764, EC 2.3.1.-, 4.2.1.-). Catalysed by 3-hydroxyacyl-[acyl-carrier-protein] dehydratase: fabZ.
- (2E)-Octadecenoyl-[acp] <=> Octadecanoyl-[acyl-carrier protein]. (2E)-Octadecenoyl-[acp] + NADH + H+ <=> Octadecanoyl-[acyl-carrier protein] + NAD+ (R07765, EC 1.3.1.9). Catalysed by enoyl-[acyl-carrier protein] reductase II: EYZ66_09340.
- Retinol <=> Retinal. Retinol + NAD+ <=> Retinal + NADH + H+ (R02124, EC 1.1.1.1). Catalysed by S-(hydroxymethyl)glutathione dehydrogenase / alcohol dehydrogenase: EYZ66_00385, EYZ66_01300.
- CoA <=> Acyl-carrier protein. CoA + Apo-[acyl-carrier protein] <=> Adenosine 3',5'-bisphosphate + Acyl-carrier protein (R01625, EC 2.7.8.7). Catalysed by holo-[acyl-carrier protein] synthase: EYZ66_07640.
- Acyl-carrier protein <=> Pantetheine 4'-phosphate. Acyl-carrier protein + H2O <=> Pantetheine 4'-phosphate + Apo-[acyl-carrier protein] (R01623, EC 3.1.4.14). Catalysed by acyl carrier protein phosphodiesterase: EYZ66_10150.
- Pantetheine 4'-phosphate <=> Dephospho-CoA. Dephospho-CoA + H2O <=> Pantetheine 4'-phosphate + AMP (R03036, EC 3.6.1.9). Catalysed by nucleoside triphosphate diphosphatase: EYZ66_07625.
- Acetoacetyl-CoA <=> Acetoacetate. ATP + Acetoacetate + CoA <=> AMP + Diphosphate + Acetoacetyl-CoA (R01357, EC 6.2.1.16). Catalysed by acetoacetyl-CoA synthetase: EYZ66_03720.
- (S)-3-Hydroxybutanoyl-CoA <=> (R)-3-Hydroxybutanoyl-CoA (R03276, EC 5.1.2.3). Catalysed by 3-hydroxyacyl-CoA dehydrogenase / enoyl-CoA hydratase / 3-hydroxybutyryl-CoA epimerase: EYZ66_09920.
- Crotonoyl-CoA <=> Butanoyl-CoA. Butanoyl-CoA + NAD+ <=> Crotonoyl-CoA + NADH + H+ (R01171, EC 1.3.1.44). Catalysed by enoyl-[acyl-carrier protein] reductase / trans-2-enoyl-CoA reductase (NAD+): EYZ66_04570.
- Propanoyl-CoA <=> Propanoyl phosphate. Propanoyl-CoA + Orthophosphate <=> Propanoyl phosphate + CoA (R00921, EC 2.3.1.8). Catalysed by phosphate acetyltransferase: EYZ66_13895.
- Methylmalonate <=> (R)-Methylmalonyl-CoA. Methylmalonate + CoA + ATP <=> (R)-Methylmalonyl-CoA + AMP + Diphosphate (R03383, EC 6.2.1.-). Catalysed by malonyl-CoA/methylmalonyl-CoA synthetase: EYZ66_09310.
- L-Glutamate <=> L-Glutamine. L-Glutamine + H2O <=> L-Glutamate + Ammonia (R00256, EC 6.3.5.5). Catalysed by carbamoyl-phosphate synthase large subunit: carB; carbamoyl-phosphate synthase small subunit: carA.
- 2-Oxoglutaramate <=> 2-Oxoglutarate. 2-Oxoglutaramate + H2O <=> 2-Oxoglutarate + Ammonia (R00269, EC 3.5.1.3). Catalysed by omega-amidase: EYZ66_06295.
- 2-Oxoglutarate <=> L-Glutamate. 2 L-Glutamate + NADP+ <=> L-Glutamine + 2-Oxoglutarate + NADPH + H+ (R00114, EC 1.4.1.13). Catalysed by glutamate synthase (NADPH) large chain: gltB; glutamate synthase (NADPH) small chain: EYZ66_13195.
- L-Glutamate <=> (S)-1-Pyrroline-5-carboxylate. (S)-1-Pyrroline-5-carboxylate + NAD+ + 2 H2O <=> L-Glutamate + NADH + H+ (R00707, EC 1.2.1.88). Catalysed by RHH-type transcriptional regulator, proline utilization regulon repressor / proline dehydrogenase / delta 1-pyrroline-5-carboxylate dehydrogenase: putA.
- 2-Oxoglutarate <=> L-Glutamate. L-Glutamate + NAD+ + H2O <=> 2-Oxoglutarate + Ammonia + NADH + H+ (R00243, EC 1.4.1.2). Catalysed by glutamate dehydrogenase: EYZ66_05410.
- (4R)-4-Hydroxy-2-oxoglutarate <=> L-erythro-4-Hydroxyglutamate. L-erythro-4-Hydroxyglutamate + 2-Oxoglutarate <=> (4R)-4-Hydroxy-2-oxoglutarate + L-Glutamate (R05052, EC 2.6.1.1). Catalysed by aspartate aminotransferase: EYZ66_11130.
- L-erythro-4-Hydroxyglutamate <=> L-1-Pyrroline-3-hydroxy-5-carboxylate. L-1-Pyrroline-3-hydroxy-5-carboxylate + NAD+ + 2 H2O <=> L-erythro-4-Hydroxyglutamate + NADH + H+ (R04444, EC 1.2.1.88). Catalysed by RHH-type transcriptional regulator, proline utilization regulon repressor / proline dehydrogenase / delta 1-pyrroline-5-carboxylate dehydrogenase: putA.
- L-erythro-4-Hydroxyglutamate <=> L-1-Pyrroline-3-hydroxy-5-carboxylate. L-1-Pyrroline-3-hydroxy-5-carboxylate + NADP+ + 2 H2O <=> L-erythro-4-Hydroxyglutamate + NADPH + H+ (R04445, EC 1.2.1.88). Catalysed by RHH-type transcriptional regulator, proline utilization regulon repressor / proline dehydrogenase / delta 1-pyrroline-5-carboxylate dehydrogenase: putA.
- L-erythro-4-Hydroxyglutamate <=> L-4-Hydroxyglutamate semialdehyde. L-erythro-4-Hydroxyglutamate + NADH + H+ <=> L-4-Hydroxyglutamate semialdehyde + NAD+ + H2O (R05051, EC 1.2.1.88). Catalysed by RHH-type transcriptional regulator, proline utilization regulon repressor / proline dehydrogenase / delta 1-pyrroline-5-carboxylate dehydrogenase: putA.
- (4R)-4-Hydroxy-2-oxoglutarate <=> L-erythro-4-Hydroxyglutamate. D-Aspartate + (4R)-4-Hydroxy-2-oxoglutarate <=> Oxaloacetate + L-erythro-4-Hydroxyglutamate (R05053, EC 2.6.1.21). Catalysed by D-alanine transaminase: EYZ66_07940.
- L-Serine + Glyoxylate <=> Glycine + Hydroxypyruvate. L-Serine + Pyruvate <=> Hydroxypyruvate + L-Alanine (R00585, EC 2.6.1.51). Catalysed by alanine-glyoxylate transaminase / serine-glyoxylate transaminase / serine-pyruvate transaminase: EYZ66_05635.
- Pyruvate <=> (S)-Lactate. (S)-Lactate + 2 Ferricytochrome c <=> Pyruvate + 2 Ferrocytochrome c + 2 H+ (R00196, EC 1.1.2.3). Catalysed by L-lactate dehydrogenase (cytochrome): EYZ66_04870.
- Acetate <=> Acetyl adenylate. ATP + Acetate <=> Diphosphate + Acetyl adenylate (R00316, EC 6.2.1.1). Catalysed by acetyl-CoA synthetase: acs.
- Acetyl adenylate <=> Acetyl-CoA. Acetyl adenylate + CoA <=> AMP + Acetyl-CoA (R00236, EC 6.2.1.1). Catalysed by acetyl-CoA synthetase: acs.
- Acetaldehyde <=> Acetate. Acetaldehyde + NAD+ + H2O <=> Acetate + NADH + H+ (R00710, EC 1.2.1.3). Catalysed by aldehyde dehydrogenase (NAD+): EYZ66_03280, EYZ66_07530.
- Acetaldehyde <=> Acetate. Acetaldehyde + NADP+ + H2O <=> Acetate + NADPH + H+ (R00711, EC 1.2.1.-). Catalysed by aldehyde dehydrogenase: EYZ66_01230, EYZ66_01340, EYZ66_01405.
- L-Cysteate <=> 3-Sulfopyruvate. L-Cysteate + 2-Oxoglutarate <=> 3-Sulfopyruvate + L-Glutamate (R02433, EC 2.6.1.1). Catalysed by aspartate aminotransferase: EYZ66_11130.
- Pyruvate <=> D-Alanine. D-Alanine + 2-Oxoglutarate <=> Pyruvate + D-Glutamate (R01148, EC 2.6.1.21). Catalysed by D-alanine transaminase: EYZ66_07940.
- D-Alanine <=> D-Alanyl-D-alanine. ATP + 2 D-Alanine <=> ADP + Orthophosphate + D-Alanyl-D-alanine (R01150, EC 6.3.2.4). Catalysed by D-alanine-D-alanine ligase: EYZ66_10695.
- Pyruvate <=> D-Alanine. D-Amino acid + Pyruvate <=> 2-Oxo acid + D-Alanine (R01344, EC 2.6.1.21). Catalysed by D-alanine transaminase: EYZ66_07940.
- Pyruvate <=> Mercaptopyruvate. Mercaptopyruvate + Thioredoxin <=> Hydrogen sulfide + Pyruvate + Thioredoxin disulfide (R03105, EC 2.8.1.2). Catalysed by thiosulfate/3-mercaptopyruvate sulfurtransferase: EYZ66_05570.
- 3-Sulfinylpyruvate <=> 3-Sulfino-L-alanine. 3-Sulfino-L-alanine + 2-Oxoglutarate <=> 3-Sulfinylpyruvate + L-Glutamate (R02619, EC 2.6.1.1). Catalysed by aspartate aminotransferase: EYZ66_11130.
- L-Cysteine + [Enzyme]-cysteine <=> [Enzyme]-S-sulfanylcysteine. [Enzyme]-cysteine + L-Cysteine <=> [Enzyme]-S-sulfanylcysteine + L-Alanine (R07460, EC 2.8.1.7). Catalysed by cysteine desulfurase: EYZ66_08130.
- Sulfoacetaldehyde <=> Acetyl phosphate. Sulfoacetaldehyde + Orthophosphate <=> Acetyl phosphate + Sulfite (R05651, EC 2.3.3.15). Catalysed by sulfoacetaldehyde acetyltransferase: xsc (EYZ66_13885).
- Taurine <=> Sulfoacetaldehyde. Taurine + Pyruvate <=> Sulfoacetaldehyde + L-Alanine (R05652, EC 2.6.1.77). Catalysed by taurine-pyruvate aminotransferase: EYZ66_13865.
- Mercaptopyruvate <=> L-Cysteine. L-Cysteine + 2-Oxoglutarate <=> Mercaptopyruvate + Glutamate (R00896, EC 2.6.1.1). Catalysed by aspartate aminotransferase: EYZ66_11130.
- Phosphoenolpyruvate <=> Pyruvate. Nucleoside triphosphate + Pyruvate <=> NDP + Phosphoenolpyruvate (R02320, EC 2.7.1.40). Catalysed by pyruvate kinase: pyk.
- Oxaloacetate <=> L-Aspartate. L-Aspartate + H2O + Oxygen <=> Oxaloacetate + Ammonia + Hydrogen peroxide (R00357, EC 1.4.3.16). Catalysed by L-aspartate oxidase: EYZ66_07695.
- Oxaloacetate <=> Pyruvate. Oxaloacetate + 2 Sodium cation <=> Pyruvate + CO2 + 2 Sodium cation (R12212, EC 7.2.4.2). Catalysed by oxaloacetate decarboxylase (Na+ extruding) subunit alpha: oadA (EYZ66_09865); oxaloacetate decarboxylase (Na+ extruding) subunit gamma: EYZ66_09870; carboxybiotin decarboxylase: EYZ66_09860.
- Glyoxylate <=> Glycolate. Glycolate + NAD+ <=> Glyoxylate + NADH + H+ (R00717, EC 1.1.1.26). Catalysed by glyoxylate reductase: EYZ66_04865.
- 2-Oxoglutarate <=> Succinyl-CoA. 2-Oxoglutarate + CoA + NAD+ <=> Succinyl-CoA + CO2 + NADH + H+ (R08549, EC 1.2.1.105). Catalysed by 2-oxoglutarate dehydrogenase E1 component: EYZ66_07295; dihydrolipoyl dehydrogenase: lpdA; 2-oxoglutarate dehydrogenase E2 component (dihydrolipoamide succinyltransferase): odhB.
- 5'-Methylthioadenosine <=> 5'-S-Methyl-5'-thioinosine. 5'-Methylthioadenosine + H2O <=> 5'-S-Methyl-5'-thioinosine + Ammonia (R09660, EC 3.5.4.31). Catalysed by 5-methylthioadenosine/S-adenosylhomocysteine deaminase: EYZ66_10340.
- 2-Hydroxy-2,4-pentadienoate <=> 2-Hydroxy-6-oxoocta-2,4,7-trienoate. 2-Hydroxy-6-oxoocta-2,4,7-trienoate + H2O <=> 2-Hydroxy-2,4-pentadienoate + Acrylic acid (R05362, EC 3.7.1.9). Catalysed by 2-hydroxymuconate-semialdehyde hydrolase: EYZ66_02710.
- 2-Hydroxy-6-oxoocta-2,4,7-trienoate <=> 3-Vinylcatechol. 3-Vinylcatechol + Oxygen <=> 2-Hydroxy-6-oxoocta-2,4,7-trienoate (R05404, EC 1.13.11.2). Catalysed by catechol 2,3-dioxygenase: EYZ66_02615.
- 2-Methylpropanoyl-CoA <=> 2-Methylprop-2-enoyl-CoA. 2-Methylpropanoyl-CoA + Acceptor <=> 2-Methylprop-2-enoyl-CoA + Reduced acceptor (R02661, EC 1.3.8.7). Catalysed by acyl-CoA dehydrogenase: EYZ66_01475, EYZ66_01615, EYZ66_02815, EYZ66_03525.
- 2-Methylprop-2-enoyl-CoA <=> (S)-3-Hydroxyisobutyryl-CoA. 2-Methylprop-2-enoyl-CoA + H2O <=> (S)-3-Hydroxyisobutyryl-CoA (R04224, EC 4.2.1.17). Catalysed by 3-hydroxyacyl-CoA dehydrogenase / enoyl-CoA hydratase / 3-hydroxybutyryl-CoA epimerase: EYZ66_09920.
- (S)-3-Hydroxyisobutyrate <=> (S)-Methylmalonate semialdehyde. (S)-3-Hydroxyisobutyrate + NAD+ <=> (S)-Methylmalonate semialdehyde + NADH + H+ (R05066, EC 1.1.1.31). Catalysed by 3-hydroxyisobutyrate dehydrogenase: mmsB (EYZ66_01505).
- (S)-Methylmalonate semialdehyde <=> Propanoyl-CoA. (S)-Methylmalonate semialdehyde + CoA + NAD+ <=> Propanoyl-CoA + CO2 + NADH + H+ (R00935, EC 1.2.1.27). Catalysed by malonate-semialdehyde dehydrogenase (acetylating) / methylmalonate-semialdehyde dehydrogenase: EYZ66_01485.
- (S)-Methylmalonate semialdehyde <=> Methylmalonate. (S)-Methylmalonate semialdehyde + NAD+ + H2O <=> Methylmalonate + NADH + H+ (R03869, EC 1.2.1.3). Catalysed by aldehyde dehydrogenase (NAD+): EYZ66_03280, EYZ66_07530.
- (9Z,12Z,15Z)-Octadecatrienoic acid <=> Phosphatidylcholine. Phosphatidylcholine + H2O <=> 1-Acyl-sn-glycero-3-phosphocholine + (9Z,12Z,15Z)-Octadecatrienoic acid (R07859, EC 3.1.1.4). Catalysed by TAG lipase / steryl ester hydrolase / phospholipase A2 / LPA acyltransferase: EYZ66_07915.
- D-Phenylalanine <=> Phenylpyruvate. D-Phenylalanine + H2O + Quinone <=> Phenylpyruvate + Ammonia + Hydroquinone (R01374, EC 1.4.5.1). Catalysed by D-amino-acid dehydrogenase: EYZ66_05290.
- D-Phenylalanine <=> Phenylpyruvate. D-Phenylalanine + 2-Oxoglutarate <=> Phenylpyruvate + D-Glutamate (R01582, EC 2.6.1.21). Catalysed by D-alanine transaminase: EYZ66_07940.
